cholesterol degradation to androstenedione I (cholesterol oxidase) in an organism or community that the file does not name
Subsystem of filtered-Reactions.tbl (DriesClose/Validation-PaRMMoSaHN), a genome-scale metabolic model of an organism or community that the file does not name. It holds 22 reactions and 2 genes.

reaction | equation | compartment | EC | gene rule | PMID
rxn00598_c0: Succinyl-CoA:acetyl-CoA C-acyltransferase | CoA + 3-Oxoadipyl-CoA → Acetyl-CoA + Succinyl-CoA | cytosol | 2.3.1.9, 2.3.1.16 | MAHDIM_08525 or MAHDIM_10125 | -
rxn00676_c0: acetyl-CoA:propanoyl-CoA 2-C-acetyltransferase | Acetyl-CoA + Propionyl-CoA ⇌ CoA + 2-Methylacetoacetyl-CoA | cytosol | 2.3.1.9, 2.3.1.16 | MAHDIM_08525 or MAHDIM_10125 | -
rxn00874_c0: butanoyl-CoA:acetyl-CoA C-butanoyltransferase | Acetyl-CoA + Butyryl-CoA ⇌ CoA + 3-Oxohexanoyl-CoA | cytosol | 2.3.1.9, 2.3.1.16 | MAHDIM_08525 or MAHDIM_10125 | -
rxn02680_c0: Octanoyl-CoA:acetyl-CoA C-acyltransferase | Acetyl-CoA + Octanoyl-CoA ⇌ CoA + 3-Oxodecanoyl-CoA | cytosol | 2.3.1.9, 2.3.1.16 | MAHDIM_08525 or MAHDIM_10125 | -
rxn02804_c0: myristoyl-CoA:acetylCoA C-myristoyltransferase | Acetyl-CoA + Myristoyl-CoA ⇌ CoA + 3-Oxopalmitoyl-CoA | cytosol | 2.3.1.9, 2.3.1.16 | MAHDIM_08525 or MAHDIM_10125 | -
rxn03243_c0: Decanoyl-CoA:acetyl-CoA C-acyltransferase | Acetyl-CoA + Decanoyl-CoA ⇌ CoA + 3-Oxododecanoyl-CoA | cytosol | 2.3.1.9, 2.3.1.16 | MAHDIM_08525 or MAHDIM_10125 | -
rxn03248_c0: Hexanoyl-CoA:acetyl-CoA C-acyltransferase | Acetyl-CoA + Hexanoyl-CoA ⇌ CoA + 3-Oxooctanoyl-CoA | cytosol | 2.3.1.9, 2.3.1.16 | MAHDIM_08525 or MAHDIM_10125 | -
rxn03796_c0: rxn03796 | CoA + Benzoyl acetyl-CoA ⇌ H+ + Acetyl-CoA + Benzoyl-CoA | cytosol | 2.3.1.9, 2.3.1.16 | MAHDIM_08525 or MAHDIM_10125 | -
rxn05831_c0: Acyl-CoA:acetyl-CoA C-acyltransferase | Acetyl-CoA + Acyl-CoA ⇌ CoA + 3-Oxoacyl-CoA | cytosol | 2.3.1.9, 2.3.1.16 | MAHDIM_08525 or MAHDIM_10125 | -
rxn06510_c0: Lauroyl-CoA:acetyl-CoA C-acyltransferase | Acetyl-CoA + Lauroyl-CoA ⇌ CoA + 3-Oxotetradecanoyl-CoA | cytosol | 2.3.1.9, 2.3.1.16 | MAHDIM_08525 or MAHDIM_10125 | -
rxn07681_c0: rxn07681 | Acetyl-CoA + OPC6-CoA ⇌ CoA + 3-Oxo-OPC8-CoA | cytosol | 2.3.1.9, 2.3.1.16 | MAHDIM_08525 or MAHDIM_10125 | -
rxn07685_c0: rxn07685 | Acetyl-CoA + OPC4-CoA ⇌ CoA + 3-Oxo-OPC6-CoA | cytosol | 2.3.1.9, 2.3.1.16 | MAHDIM_08525 or MAHDIM_10125 | -
rxn07689_c0: rxn07689 | Acetyl-CoA + (+)-7-Isojasmonic acid CoA ⇌ CoA + 3-Oxo-OPC4-CoA | cytosol | 2.3.1.9, 2.3.1.16 | MAHDIM_08525 or MAHDIM_10125 | -
rxn07727_c0: rxn07727 | Acetyl-CoA + (4Z,7Z,10Z,13Z,16Z,19Z)-Docosahexaenoyl-CoA ⇌ CoA + (6Z,9Z,12Z,15Z,18Z,21Z)-3-Oxotetracosahexa-6,9,12,15,18,21-enoyl-CoA | cytosol | 2.3.1.9, 2.3.1.16 | MAHDIM_08525 or MAHDIM_10125 | -
rxn07743_c0: rxn07743 | Acetyl-CoA + (4Z,7Z,10Z,13Z,16Z)-Docosapentaenoyl-CoA ⇌ CoA + (6Z,9Z,12Z,15Z,18Z)-3-Oxotetracosapenta-6,9,12,15,18-enoyl-CoA | cytosol | 2.3.1.9, 2.3.1.16 | MAHDIM_08525 or MAHDIM_10125 | -
rxn07880_c0: 7-methyl-3-oxo-6-octenoyl-CoA:acetyl-CoA C-acyltransferase | CoA + 7-Methyl-3-oxo-6-octenoyl-CoA ⇌ Acetyl-CoA + 5-Methylhex-4-enoyl-CoA | cytosol | 2.3.1.9, 2.3.1.16 | MAHDIM_08525 or MAHDIM_10125 | -
rxn07884_c0: 3-methylcrotonyl-CoA:acetyl-CoA C-acyltransferase | CoA + 5-Methyl-3-oxo-4-hexenoyl-CoA ⇌ H+ + Acetyl-CoA + Dimethylacryloyl-CoA | cytosol | 2.3.1.9, 2.3.1.16 | MAHDIM_08525 or MAHDIM_10125 | -
rxn08767_c0: 3-ketoacyl-CoA thiolase | CoA + 3-Oxostearoyl-CoA → H+ + Acetyl-CoA + Palmitoyl-CoA | cytosol | 2.3.1.9, 2.3.1.16 | MAHDIM_08525 or MAHDIM_10125 | -
rxn02639_c0: 3alpha,7alpha,12alpha-trihydroxy-5beta-cholanoyl-CoA:propanoyl-CoA C-acyltransferase | Propionyl-CoA + Choloyl-CoA ⇌ CoA + 3alpha,7alpha,12alpha-Trihydroxy-5beta-24-oxocholestanoyl-CoA | cytosol | 2.3.1.176, 2.3.1.154 | MAHDIM_10125 | -
rxn03288_c0: acetyl-CoA C-acyltransferase, putative / 3-ketoacyl-CoA thiolase, putative | CoA + 3alpha,7alpha-Dihydroxy-5beta-24-oxocholestanoyl-CoA → Propionyl-CoA + Chenodeoxyglycocholoyl-CoA | cytosol | 2.3.1.9, 2.3.1.16 | MAHDIM_08525 or MAHDIM_10125 | -
rxn03636_c0: 4,8,12-Trimethyltridecanoyl-CoA:propanoyl-CoA C2-4,8,12-trimethyltridecanoyltransferase | Propionyl-CoA + 4,8,12-Trimethyltridecanoyl-CoA ⇌ CoA + 3-Oxopristanoyl-CoA | cytosol | 2.3.1.176, 2.3.1.154 | MAHDIM_10125 | -
rxn14138_c0: Propanoyl-CoA:acetyl-CoA C-acyltransferase | Propionyl-CoA + Chenodeoxycholoyl-CoA ⇌ CoA + 3alpha,7alpha-Dihydroxy-5beta-24-oxocholestanoyl-CoA | cytosol | 2.3.1.176, 2.3.1.154 | MAHDIM_10125 | -

Genes: MAHDIM_08525, MAHDIM_10125